AGORA 1.03 Dorea longicatena DSM 13814: Nucleotide interconversion
Organism: Dorea longicatena DSM 13814
49 reactions and 25 genes.

1. Adenylate Kinase (ADK1), EC 2.7.4.3
   AMP + ATP <=> 2 ADP  (cytosol)
   Genes: 411462.6.peg.1257

2. Adentylate Kinase (GTP) (ADK3), EC 2.7.4.10, 2.7.4.4
   AMP + GTP <=> ADP + GDP  (cytosol)
   Genes: 411462.6.peg.1257

3. Adenylate Cyclase (ADNCYC), EC 4.6.1.1
   ATP => 3,5-cyclic AMP(1-) + Diphosphate  (cytosol)
   Genes: 411462.6.peg.2436

4. ADPribose Diphosphatase (ADPRDP), EC 3.6.1.13
   ADPribose + H2O => AMP + 2 H+ + alpha-D-Ribose 5-phosphate  (cytosol)
   Genes: 411462.6.peg.1446

5. Adenylosuccinate Synthase (ADSS), EC 6.3.4.4
   L-aspartate(1-) + GTP + IMP => N6-(1,2-Dicarboxyethyl)-AMP + GDP + 2 H+ + phosphate  (cytosol)
   Genes: 411462.6.peg.1764

6. 3, 5-Bisphosphate Nucleotidase (BPNT), EC 3.1.3.7, 3.1.3.97
   H2O + adenosine 3,5-bismonophosphate(4-) => AMP + phosphate  (cytosol)

7. ATPcytidine 5-Phosphotransferase (CYTDK1), EC 2.7.1.213, 2.7.1.48
   ATP + Cytidine => ADP + CMP + H+  (cytosol)
   Genes: 411462.6.peg.658

8. cytidine kinase (GTP) (CYTDK2), EC 2.7.1.213, 2.7.1.48
   Cytidine + GTP => CMP + GDP + H+  (cytosol)
   Genes: 411462.6.peg.658

9. Cytidylate Kinase (CMP) (CYTK1), EC 2.7.4.14, 2.7.4.25
   ATP + CMP <=> ADP + CDP  (cytosol)
   Genes: 411462.6.peg.1197 or 411462.6.peg.1590 or 411462.6.peg.2263 or 411462.6.peg.263 or 411462.6.peg.38 or 411462.6.peg.485 or 411462.6.peg.60 or 411462.6.peg.940

10. adenylate kinase (CTP) (ADK5)
   AMP + CTP <=> ADP + CDP  (cytosol)
   Genes: 411462.6.peg.1257

11. Nucleoside-Diphosphate Kinase (ATP:CDP) (NDPK3), EC 2.7.4.6
   ATP + CDP <=> ADP + CTP  (cytosol)

12. ribonucleoside-triphosphate reductase (CTP) (RNTR3), EC 1.17.4.2
   CTP + Reduced thioredoxin => dCTP + H2O + Oxidized thioredoxin  (cytosol)
   Genes: 411462.6.peg.2547

13. adenylate kinase (dCTP) (ADK8)
   AMP + dCTP <=> ADP + dCDP  (cytosol)
   Genes: 411462.6.peg.1257

14. Cytidylate Kinase (dCMP) (CYTK2), EC 2.7.4.13, 2.7.4.14, 2.7.4.25
   ATP + dCMP <=> ADP + dCDP  (cytosol)
   Genes: 411462.6.peg.1197 or 411462.6.peg.1590 or 411462.6.peg.2263 or 411462.6.peg.263 or 411462.6.peg.38 or 411462.6.peg.485 or 411462.6.peg.60 or 411462.6.peg.940

15. Nucleoside-Diphosphate Kinase (ATP:dCDP) (NDPK7), EC 2.7.4.6
   ATP + dCDP <=> ADP + dCTP  (cytosol)

16. Deoxyadenosine Deaminase (DADA), EC 3.5.4.4
   2-deoxyadenosine + H2O + H+ => Deoxyinosine + Ammonium  (cytosol)
   Genes: 411462.6.peg.2266

17. Deoxyguanylate Kinase (dGMP:ATP) (DGK1), EC 2.7.4.12, 2.7.4.13, 2.7.4.8
   ATP + dGMP <=> ADP + dGDP  (cytosol)
   Genes: 411462.6.peg.2596 or 411462.6.peg.619

18. adenylate kinase (dGTP) (ADK9)
   AMP + dGTP <=> ADP + dGDP  (cytosol)
   Genes: 411462.6.peg.1257

19. Nucleoside-Diphosphate Kinase (ATP:dGDP) (NDPK5), EC 2.7.4.6
   ATP + dGDP <=> ADP + dGTP  (cytosol)

20. Nucleoside triphosphate tripolyhydrolase (NTPTP1), EC 3.1.5.1
   dGTP + H2O => Deoxyguanosine + triphosphate(5-)  (cytosol)
   Genes: 411462.6.peg.2523

21. adenylate kinase (Inorganic triphosphate) (ADK2), EC 2.7.4.3
   AMP + triphosphate(5-) <=> ADP + Diphosphate  (cytosol)
   Genes: 411462.6.peg.1257

22. Deoxyuridine Phosphorylase (DURIPP), EC 2.4.2.1, 2.4.2.2, 2.4.2.3
   Deoxyuridine + phosphate <=> 2-Deoxy-D-ribose 1-phosphate + uracil  (cytosol)
   Genes: 411462.6.peg.2267

23. IMP Dehydrogenase (IMPD), EC 1.1.1.205
   H2O + IMP + NAD+ => H+ + NADH + Xanthosine 5-phosphate  (cytosol)
   Genes: 411462.6.peg.2326

24. GMP Synthase (GMPS2), EC 6.3.5.2
   ATP + L-glutamine + H2O + Xanthosine 5-phosphate => AMP + L-glutamate(1-) + GMP + 2 H+ + Diphosphate  (cytosol)
   Genes: 411462.6.peg.791

25. Guanylate Kinase (GMP:ATP) (GK1), EC 2.7.4.8
   ATP + GMP <=> ADP + GDP  (cytosol)
   Genes: 411462.6.peg.2596 or 411462.6.peg.619

26. guanylate kinase (GMPdATP) (GK2), EC 2.7.4.8
   dATP + GMP <=> dADP + GDP  (cytosol)
   Genes: 411462.6.peg.2596 or 411462.6.peg.619

27. adenylate kinase (dATP) (ADK7)
   AMP + dATP <=> ADP + dADP  (cytosol)
   Genes: 411462.6.peg.1257

28. Nucleoside-Diphosphate Kinase (ATP:dADP) (NDPK8), EC 2.7.4.6
   ATP + dADP <=> ADP + dATP  (cytosol)

29. ATP:AMP Phosphotransferase Ec:2.7.4.11 (r0345)
   ATP + dAMP(2-) <=> ADP + dADP  (cytosol)
   Genes: 411462.6.peg.1257

30. Nucleoside-Diphosphate Kinase (ATP:GDP) (NDPK1), EC 2.7.4.6
   ATP + GDP <=> ADP + GTP  (cytosol)

31. Nucleoside-Diphosphate Kinase (ATP:UDP) (NDPK2), EC 2.7.4.6
   ATP + UDP <=> ADP + UTP  (cytosol)

32. CTP Synthase (NH3) (CTPS1), EC 6.3.4.2
   ATP + Ammonium + UTP => ADP + CTP + 2 H+ + phosphate  (cytosol)
   Genes: 411462.6.peg.203

33. UTPcytidine 5-phosphotransferase (CYTDK4)
   Cytidine + UTP => CMP + H+ + UDP  (cytosol)
   Genes: 411462.6.peg.658

34. ribonucleoside-triphosphate reductase (UTP) (RNTR4), EC 1.17.4.2
   Reduced thioredoxin + UTP => dUTP + H2O + Oxidized thioredoxin  (cytosol)
   Genes: 411462.6.peg.2547

35. adenylate kinase (dUTP) (ADK11)
   AMP + dUTP <=> ADP + dUDP  (cytosol)
   Genes: 411462.6.peg.1257

36. Nucleoside-Diphosphate Kinase (ATP:dUDP) (NDPK6), EC 2.7.4.6
   ATP + dUDP <=> ADP + dUTP  (cytosol)

37. ATP:dUMP Phosphotransferase (URIDK3)
   ATP + dUMP <=> ADP + dUDP  (cytosol)
   Genes: 411462.6.peg.754

38. Uridine triphosphate:AMP phosphotransferase (UTPATPT)
   AMP + UTP <=> ADP + UDP  (cytosol)
   Genes: 411462.6.peg.1257

39. Purine-Nucleoside Phosphorylase (Adenosine) (PUNP1), EC 2.4.2.1
   Adenosine + phosphate <=> Adenine + alpha-D-Ribose 1-phosphate  (cytosol)
   Genes: 411462.6.peg.2267

40. Purine-Nucleoside Phosphorylase (Xanthosine) (PUNP7), EC 2.4.2.-, 2.4.2.1
   phosphate + xanthosine <=> alpha-D-Ribose 1-phosphate + Xanthine  (cytosol)
   Genes: 411462.6.peg.2267

41. ribonucleoside-triphosphate reductase (ATP) (RNTR1), EC 1.17.4.2
   ATP + Reduced thioredoxin => dATP + H2O + Oxidized thioredoxin  (cytosol)
   Genes: 411462.6.peg.2547

42. ribonucleoside-triphosphate reductase (GTP) (RNTR2), EC 1.17.4.2
   GTP + Reduced thioredoxin => dGTP + H2O + Oxidized thioredoxin  (cytosol)
   Genes: 411462.6.peg.2547

43. Thymidylate Synthase (TMDS), EC 2.1.1.45
   dUMP + 5,10-Methylenetetrahydrofolate => 7,8-Dihydrofolate + dTMP  (cytosol)
   Genes: 411462.6.peg.949

44. DTMP Kinase (DTMPK), EC 2.7.4.12, 2.7.4.13, 2.7.4.9
   ATP + dTMP => ADP + dTDP  (cytosol)
   Genes: 411462.6.peg.2578

45. adenylate kinase (dTTP) (ADK10)
   AMP + dTTP <=> ADP + dTDP  (cytosol)
   Genes: 411462.6.peg.1257

46. Nucleoside-Diphosphate Kinase (ATP:dTDP) (NDPK4), EC 2.7.4.6
   ATP + dTDP <=> ADP + dTTP  (cytosol)

47. UMP Kinase (UMPK), EC 2.7.4.14, 2.7.4.22, 2.7.4.4
   ATP + UMP <=> ADP + UDP  (cytosol)
   Genes: 411462.6.peg.754

48. ITPcytidine 5-phosphotransferase (CYTDK3)
   Cytidine + ITP(3-) => CMP + H+ + IDP(3-)  (cytosol)
   Genes: 411462.6.peg.1197 or 411462.6.peg.1590 or 411462.6.peg.2263 or 411462.6.peg.263 or 411462.6.peg.38 or 411462.6.peg.485 or 411462.6.peg.60 or 411462.6.peg.940

49. Nucleoside-Diphosphate Kinase (ATP:IDP) (NDPK9), EC 2.7.4.6
   ATP + IDP(3-) <=> ADP + ITP(3-)  (cytosol)